Phenylobacterium-zucineum (paromita98/RECONSTRUCTION-OF-GENOME-SCALE-METABOLIC-MODEL): PWY66-429
Organism: Phenylobacterium zucineum
9 reactions and 15 genes.

- H+ + Octanoyl-ACP + Malonyl-acyl-carrierprotein- => CO2 + 3-oxodecanoyl-acp + ACP in the cytosol. Octanoyl-[acyl-carrier protein]:malonyl-[acyl-carrier-protein] C-acyltransferase (decarboxylating) (EC 2.3.1.179, 2.3.1.41), encoded by NC_011144_1_1326487_1327887 or NC_011144_1_1526138_1527742 or NC_011144_1_1760695_1761966 or NC_011144_1_1866326_1865367 or NC_011144_1_2136896_2138434 or NC_011144_1_2306868_2308439 or NC_011144_1_2389174_2390700 or NC_011144_1_25168_23960 or NC_011144_1_2878991_2877495 or NC_011144_1_2881995_2880433 or NC_011144_1_3138353_3136779 or NC_011144_1_3489479_3490900 or NC_011144_1_3738703_3737072 or NC_011144_1_726438_727973.
- Acetyl-CoA + ACP <=> CoA + Acetyl-ACP in the cytosol. acetyl-CoA:[acyl-carrier-protein] S-acetyltransferase (EC 2.3.1.86), encoded by NC_011144_1_1326487_1327887 or NC_011144_1_1526138_1527742 or NC_011144_1_1866329_1865364 or NC_011144_1_2136896_2138434 or NC_011144_1_2306868_2308439 or NC_011144_1_2389174_2390700 or NC_011144_1_2878991_2877495 or NC_011144_1_2881995_2880433 or NC_011144_1_3138353_3136779 or NC_011144_1_3489479_3490900 or NC_011144_1_3738703_3737072 or NC_011144_1_726438_727973.
- H+ + Malonyl-acyl-carrierprotein- + Acetyl-ACP => CO2 + Acetoacetyl-ACP + ACP in the cytosol. Acyl-[acyl-carrier-protein]:malonyl-[acyl-carrier-protein] C-acyltransferase (decarboxylating) (EC 2.3.1.179, 2.3.1.41), encoded by NC_011144_1_1326487_1327887 or NC_011144_1_1526138_1527742 or NC_011144_1_1760695_1761966 or NC_011144_1_1866326_1865367 or NC_011144_1_2136896_2138434 or NC_011144_1_2306868_2308439 or NC_011144_1_2389174_2390700 or NC_011144_1_25168_23960 or NC_011144_1_2878991_2877495 or NC_011144_1_2881995_2880433 or NC_011144_1_3138353_3136779 or NC_011144_1_3489479_3490900 or NC_011144_1_3738703_3737072 or NC_011144_1_726438_727973.
- Malonyl-CoA + ACP => CoA + Malonyl-acyl-carrierprotein- in the cytosol. Malonyl-CoA:[acyl-carrier-protein] S-malonyltransferase (EC 2.3.1.86), encoded by NC_011144_1_1326487_1327887 or NC_011144_1_1526138_1527742 or NC_011144_1_2136896_2138434 or NC_011144_1_2306868_2308439 or NC_011144_1_2389174_2390700 or NC_011144_1_2878991_2877495 or NC_011144_1_2881995_2880433 or NC_011144_1_3138353_3136779 or NC_011144_1_3489479_3490900 or NC_011144_1_3738703_3737072 or NC_011144_1_726438_727973.
- H+ + Myristoyl-ACP + Malonyl-acyl-carrierprotein- => CO2 + 3-oxohexadecanoyl-acp + ACP in the cytosol. Tetradecanoyl-[acyl-carrier protein]:malonyl-[acyl-carrier-protein] C-acyltransferase (decarboxylating) (EC 2.3.1.179, 2.3.1.41), encoded by NC_011144_1_1326487_1327887 or NC_011144_1_1526138_1527742 or NC_011144_1_1760695_1761966 or NC_011144_1_1866326_1865367 or NC_011144_1_2136896_2138434 or NC_011144_1_2306868_2308439 or NC_011144_1_2389174_2390700 or NC_011144_1_25168_23960 or NC_011144_1_2878991_2877495 or NC_011144_1_2881995_2880433 or NC_011144_1_3138353_3136779 or NC_011144_1_3489479_3490900 or NC_011144_1_3738703_3737072 or NC_011144_1_726438_727973.
- H+ + Dodecanoyl-ACP + Malonyl-acyl-carrierprotein- => CO2 + 3-oxotetradecanoyl-acp + ACP in the cytosol. dodecanoyl-[acyl-carrier-protein]:malonyl-[acyl-carrier-protein] C-acyltransferase (decarboxylating) (EC 2.3.1.179, 2.3.1.41), encoded by NC_011144_1_1326487_1327887 or NC_011144_1_1526138_1527742 or NC_011144_1_1760695_1761966 or NC_011144_1_1866326_1865367 or NC_011144_1_2136896_2138434 or NC_011144_1_2306868_2308439 or NC_011144_1_2389174_2390700 or NC_011144_1_25168_23960 or NC_011144_1_2878991_2877495 or NC_011144_1_2881995_2880433 or NC_011144_1_3138353_3136779 or NC_011144_1_3489479_3490900 or NC_011144_1_3738703_3737072 or NC_011144_1_726438_727973.
- H+ + Butyryl-ACP + Malonyl-acyl-carrierprotein- => CO2 + 3-Oxohexanoyl-[acp] + ACP in the cytosol. butyryl-[acyl-carrier protein]:malonyl-[acyl-carrier-protein] C-acyltransferase (decarboxylating) (EC 2.3.1.179, 2.3.1.41), encoded by NC_011144_1_1326487_1327887 or NC_011144_1_1526138_1527742 or NC_011144_1_1760695_1761966 or NC_011144_1_1866326_1865367 or NC_011144_1_2136896_2138434 or NC_011144_1_2306868_2308439 or NC_011144_1_2389174_2390700 or NC_011144_1_25168_23960 or NC_011144_1_2878991_2877495 or NC_011144_1_2881995_2880433 or NC_011144_1_3138353_3136779 or NC_011144_1_3489479_3490900 or NC_011144_1_3738703_3737072 or NC_011144_1_726438_727973.
- H+ + Decanoyl-ACP + Malonyl-acyl-carrierprotein- => CO2 + 3-oxododecanoyl-acp + ACP in the cytosol. Decanoyl-[acyl-carrier protein]:malonyl-[acyl-carrier-protein] C-acyltransferase (decarboxylating) (EC 2.3.1.179, 2.3.1.41), encoded by NC_011144_1_1326487_1327887 or NC_011144_1_1526138_1527742 or NC_011144_1_1760695_1761966 or NC_011144_1_1866326_1865367 or NC_011144_1_2136896_2138434 or NC_011144_1_2306868_2308439 or NC_011144_1_2389174_2390700 or NC_011144_1_25168_23960 or NC_011144_1_2878991_2877495 or NC_011144_1_2881995_2880433 or NC_011144_1_3138353_3136779 or NC_011144_1_3489479_3490900 or NC_011144_1_3738703_3737072 or NC_011144_1_726438_727973.
- H+ + Hexanoyl-ACP + Malonyl-acyl-carrierprotein- => CO2 + 3-oxooctanoyl-acp + ACP in the cytosol. hexanoyl-[acyl-carrier protein]:malonyl-[acyl-carrier-protein] C-acyltransferase (decarboxylating) (EC 2.3.1.179, 2.3.1.41), encoded by NC_011144_1_1326487_1327887 or NC_011144_1_1526138_1527742 or NC_011144_1_1760695_1761966 or NC_011144_1_1866326_1865367 or NC_011144_1_2136896_2138434 or NC_011144_1_2306868_2308439 or NC_011144_1_2389174_2390700 or NC_011144_1_25168_23960 or NC_011144_1_2878991_2877495 or NC_011144_1_2881995_2880433 or NC_011144_1_3138353_3136779 or NC_011144_1_3489479_3490900 or NC_011144_1_3738703_3737072 or NC_011144_1_726438_727973.